reductive acetyl coenzyme A pathway I (homoacetogenic bacteria) in Streptomyces coelicolor A3(2)
Subsystem of scoGEM, a genome-scale metabolic model of Streptomyces coelicolor A3(2). It holds 1 reaction and 5 genes.
The model file names no subsystems; reactions are grouped by the subsystem or pathway that their identifiers have in BiGG, VMH, KEGG or MetaCyc, so a group may be only a fragment of its pathway.

1. carbon monoxide dehydrogenase (ferredoxin);carbon-monoxide dehydrogenase (CARBMODH), EC 1.2.7.4
   carbonmonoxide + 2 Oxidized ferredoxin + H2O <=> CO2 + 2 Reduced ferredoxin + 2 H+  (cytoplasm)
   Genes: SCO2940 or SCO2941 or SCO6170 or SCO6171 or SCO6172
   Rhea 17829; KEGG ['R00296', 'R07157']; MetaNetX MNXR114963